AGORA 1.03 Yersinia kristensenii ATCC 33638: Nitrogen metabolism
Organism: Yersinia kristensenii ATCC 33638
10 reactions and 22 genes.

- Menaquinol 8 [cytosol] + Nitrate [extracellular space] -> Water [extracellular space] + Menaquinone 8 [cytosol] + Nitrite [extracellular space]. Respiratory nitrate reductase, periplasmic (Menaquinol), encoded by 527012.3.peg.3827 and 527012.3.peg.3828 and 527012.3.peg.3829 and 527012.3.peg.3830 and 527012.3.peg.3831.
- 2 proton [extracellular space] + 3 Menaquinol 8 [cytosol] + Nitrite [extracellular space] -> 2 Water [extracellular space] + 3 Menaquinone 8 [cytosol] + Ammonium [extracellular space]. Ammonia-forming cytochrome c nitrite reductase, periplasmic (Menaquinol), encoded by 527012.3.peg.1172 and 527012.3.peg.1173 and 527012.3.peg.1174 and 527012.3.peg.1175 and 527012.3.peg.1176 and 527012.3.peg.1177 and 527012.3.peg.1178 and 527012.3.peg.1180 and 527012.3.peg.1181.
- 2 proton [extracellular space] + Nitrite [extracellular space] + 3 Ubiquinol-8 [cytosol] -> 2 Water [extracellular space] + Ammonium [extracellular space] + 3 Ubiquinone-8 [cytosol]. Ammonia-forming cytochrome c nitrite reductase, periplasmic (Ubiquinol), encoded by 527012.3.peg.1172 and 527012.3.peg.1173 and 527012.3.peg.1174 and 527012.3.peg.1175 and 527012.3.peg.1176 and 527012.3.peg.1177 and 527012.3.peg.1178 and 527012.3.peg.1180 and 527012.3.peg.1181.
- Nitrate [extracellular space] + Ubiquinol-8 [cytosol] -> Water [extracellular space] + Nitrite [extracellular space] + Ubiquinone-8 [cytosol]. Respiratory nitrate reductase, periplasmic (Ubiquinol), encoded by 527012.3.peg.3827 and 527012.3.peg.3828 and 527012.3.peg.3829 and 527012.3.peg.3830 and 527012.3.peg.3831.
- Nicotinamide adenine dinucleotide - reduced + 2 Nitric oxide + 2 O2 -> proton + Nicotinamide adenine dinucleotide + 2 Nitrate in the cytosol. nitric oxide dioxygenase (EC 1.14.12.17), encoded by g.2094.peg.250.
- 2 proton [cytosol] + Nitrate [cytosol] + Ubiquinol-8 [cytosol] -> Water [cytosol] + 2 proton [extracellular space] + Nitrite [cytosol] + Ubiquinone-8 [cytosol]. Nitrate reductase (Ubiquinol-8), encoded by ((g.2094.peg.3098)) or ((g.2094.peg.3765) and (g.2094.peg.3124)).
- 2 proton [cytosol] + Menaquinol 8 [cytosol] + Nitrate [cytosol] -> Water [cytosol] + 2 proton [extracellular space] + Menaquinone 8 [cytosol] + Nitrite [cytosol]. Nitrate reductase (Menaquinol-8), encoded by ((g.2094.peg.2879)) or ((g.2094.peg.3098)).
- proton + Nicotinamide adenine dinucleotide phosphate - reduced + Nitrate -> Water + Nicotinamide adenine dinucleotide phosphate + Nitrite in the cytosol. nitrate reductase NADPH, encoded by g.2094.peg.4289.
- Nicotinamide adenine dinucleotide phosphate - reduced + 2 Nitric oxide + 2 O2 -> proton + Nicotinamide adenine dinucleotide phosphate + 2 Nitrate in the cytosol. nitric oxide dioxygenase (EC 1.14.12.17), encoded by g.2094.peg.250.
- Water + 2 proton + (-)-Ureidoglycolate -> carbon dioxide + glyoxylate + 2 Ammonium in the cytosol. Ureidoglycolate hydrolase (EC 3.5.1.116, 3.5.3.19), encoded by g.2094.peg.3634 or g.2094.peg.586.